Cardiolipin Biosynthesis CL(10:0/15:1(11Z)/18:0/25:1(11Z)) (PW004963)

Organism: Saccharomyces cerevisiae S288C
Source: YMDB

Proteins
Probable 1-acyl-sn-glycerol-3-phosphate acyltransferase (SLC1, YDL052C, P33333); Glycerol-3-phosphate O-acyltransferase 1 (GPT1, YBL011W, P32784); Glycerol-3-phosphate O-acyltransferase 2 (GPT2, YKR067W, P36148); Lysophospholipid acyltransferase (ALE1, YOR175C, Q08548); CDP-diacylglycerol--glycerol-3-phosphate 3-phosphatidyltransferase (PGS1, YCL004W, P25578); Phosphatidate cytidylyltransferase (CDS1, YBR029C, P38221); Cardiolipin synthase (CRD1, YDL142C, Q07560); Lipase 5 (TGL5, YOR081C, Q12043); Lipase 4 (TGL4, YKR089C, P36165); Phosphatidylglycerophosphatase GEP4, mitochondrial (GEP4, YHR100C, P38812); Taz1p (N1NWI7); Cld1p (N1P9W4); Mitochondrial distribution and morphology protein 35 (MDM35, YKL053C-A, O60200); Mitochondrial distribution and morphology protein 10 (MDM10, YAL010C, P18409); Maintenance of mitochondrial morphology protein 1 (MMM1, YLL006W, P41800); Mitochondrial distribution and morphology protein 34 (MDM34, YGL219C, P53083); Phosphatidate cytidylyltransferase, mitochondrial (TAM41, YGR046W, P53230); Protein UPS1, mitochondrial (UPS1, YLR193C, Q05776); Lysophosphatidic acid:oleoyl-CoA acyltransferase 1 (LOA1, YPR139C, Q06508); Mitochondrial distribution and morphology protein 12 (MDM12, YOL009C, Q92328)

Metabolites
Coenzyme A; Glycerol 3-phosphate; Pyrophosphate; LPA(16:0/0:0); Cytidine triphosphate; Palmityl-CoA; Dihydroxyacetone phosphate; Cytidine monophosphate; NADPH; NADP; hexadec-2-enoyl-CoA; palmitoyl-CoA; hydron; water; phosphate; PA(16:0/16:1(9Z)); CL(10:0/15:1(11Z)/18:0/25:1(11Z)); 1-MLCL(0:0/16:0/16:0/16:0); 2-MLCL(16:0/16:0/16:0/0:0); CDP-DG(10:0/15:1(11Z)); CDP-DG(18:0/25:1(11Z)); PA(10:0/15:1(11Z)); PGP(16:0/16:0); PG(16:0/16:0); Glycerone phosphate

Reactions of these enzymes among the pathway's metabolites
1. PA(10:0/15:1(11Z)) + Hydrogen Ion + Cytidine triphosphate => Pyrophosphate + CDP-DG(10:0/15:1(11Z)); enzyme: Phosphatidate cytidylyltransferase (CDS1), Phosphatidate cytidylyltransferase, mitochondrial (TAM41)
2. CDP-DG(10:0/15:1(11Z)) + Glycerol 3-phosphate => PGP(16:0/16:0) + Hydrogen Ion + Cytidine monophosphate; enzyme: CDP-diacylglycerol--glycerol-3-phosphate 3-phosphatidyltransferase (PGS1)
3. PGP(16:0/16:0) + water => phosphate + PG(16:0/16:0); enzyme: Phosphatidylglycerophosphatase GEP4, mitochondrial (GEP4)
4. PG(16:0/16:0) + CDP-DG(18:0/25:1(11Z)) => Cytidine monophosphate + Hydrogen Ion + CL(10:0/15:1(11Z)/18:0/25:1(11Z)); enzyme: Cardiolipin synthase (CRD1)
5. CL(10:0/15:1(11Z)/18:0/25:1(11Z)) => 1-MLCL(0:0/16:0/16:0/16:0); enzyme: Cld1p (N1P9W4)
6. 2-MLCL(16:0/16:0/16:0/0:0) => CL(10:0/15:1(11Z)/18:0/25:1(11Z)); enzyme: Taz1p (N1NWI7)